SRR9219875.asm1 (Gibbons-Lab/2021_microbiome_course_data): Polyprenyl Metabolism
Organism: an organism or community that the file does not name
8 reactions and 3 genes.
The model file names no subsystems; reactions are grouped by the subsystem or pathway that their identifiers have in BiGG, VMH, KEGG or MetaCyc, so a group may be only a fragment of its pathway.

- 2-C-methyl-D-erythritol 2,4-cyclodiphosphate + 2 Reduced ferredoxin => 2 Oxidized ferredoxin + H2O + Hmbpp c in the cytosol. HMEDS, encoded by k141_36_62.
- 2 H+ + Hmbpp c + NADH => H2O + Isopentenyl diphosphate + NAD+ in the cytosol. HMEDR, encoded by k141_51_10.
- Farnesyl diphosphate + 7 Isopentenyl diphosphate => (E,E,E,E,E,E,E,Z,Z) Decaprenyl diphosphate + 7 Diphosphate in the cytosol. DCPDPS, no gene assigned.
- (E,E,E,E,E,E,E,Z,Z) Decaprenyl diphosphate + Isopentenyl diphosphate + H+ => Diphosphate + Undecaprenyl diphosphate in the cytosol. UDPDPS2, encoded by k141_36_66.
- Farnesyl diphosphate + 7 Isopentenyl diphosphate => All trans Decaprenyl diphosphate + 7 Diphosphate in the cytosol. Decaprenyl synthase (EC 2.5.1.91), encoded by k141_36_66.
- All trans Decaprenyl diphosphate + Isopentenyl diphosphate + H+ => Diphosphate + Undecaprenyl diphosphate in the cytosol. Undecaprenyl-diphosphate synthase, encoded by k141_36_66.
- Geranylgeranyl diphosphate + 7 Isopentenyl diphosphate + H+ => 7 Diphosphate + Undecaprenyl diphosphate in the cytosol. IPDPUDCT, encoded by k141_36_66.
- 2-C-methyl-D-erythritol 2,4-cyclodiphosphate + H+ => 1-hydroxy-2-methyl-2-(E)-butenyl 4-diphosphate + H2O in the cytosol. 2C-methyl-D-erythritol 2,4 cyclodiphosphate dehydratase, encoded by k141_36_62.

Genes: k141_36_66, k141_51_10, k141_36_62